AGORA2 Staphylococcus aureus M0844: ROS detoxification
Organism: Staphylococcus aureus M0844
3 reactions and 8 genes.

- 2 H+ + 2 superoxide -> Hydrogen peroxide + O2 in the cytosol. Superoxide Dismutase (EC 1.15.1.1), encoded by (U3M_RS15005 or U3M_RS07875) or (U3M_RS07875 or U3M_RS15005). KEGG R00275; MetaNetX MNXR104498.
- Hydrogen peroxide + Reduced thioredoxin -> 2 H2O + Oxidized thioredoxin in the cytosol. hydrogen peroxide reductase (thioredoxin) (EC 1.11.1.7), encoded by U3M_RS06415 or U3M_RS11150 or U3M_RS11180 or U3M_RS16975 or U3M_RS12690. MetaNetX MNXR84323.
- 2 Hydrogen peroxide -> 2 H2O + O2 in the cytosol. Hydrogen-Peroxide:Hydrogen-Peroxide Oxidoreductase Ec:1.11.1.6, encoded by U3M_RS13650. MetaNetX MNXR1045.

Genes: U3M_RS15005, U3M_RS07875, U3M_RS06415, U3M_RS11150, U3M_RS11180, U3M_RS16975, U3M_RS12690, U3M_RS13650